Cardiolipin Biosynthesis CL(i-12:0/a-13:0/a-17:0/i-17:0) (SMP0049511, PW050419)

Organism: Homo sapiens
Category: Disease

Description
Cardiolipin (CL) is an important component of the inner mitochondrial membrane where it constitutes about 20% of the total lipid composition. It is essential for the optimal function of numerous enzymes that are involved in mitochondrial energy metabolism. (Wikipedia) Cardiolipin biosynthesis occurs mainly in the mitochondria, but there also exists an alternative synthesis route for CDP-diacylglycerol that takes place in the endoplasmic reticulum. This second route may supplement this pathway. All membrane-localized enzymes are coloured dark green in the image. First, dihydroxyacetone phosphate (or glycerone phosphate) from glycolysis is used by the cytosolic enzyme glycerol-3-phosphate dehydrogenase [NAD(+)] to synthesize sn-glycerol 3-phosphate. Second, the mitochondrial outer membrane enzyme glycerol-3-phosphate acyltransferase esterifies an acyl-group to the sn-1 position of sn-glycerol 3-phosphate to form 1-acyl-sn-glycerol 3-phosphate (lysophosphatidic acid or LPA). Third, the enzyme 1-acyl-sn-glycerol-3-phosphate acyltransferase converts LPA into phosphatidic acid (PA or 1,2-diacyl-sn-glycerol 3-phosphate) by esterifying an acyl-group to the sn-2 position of the glycerol backbone. PA is then transferred to the inner mitochondrial membrane to continue cardiolipin synthesis. Fourth, magnesium-dependent phosphatidate cytidylyltransferase catalyzes the conversion of PA into CDP-diacylglycerol. Fifth, CDP-diacylglycerol--glycerol-3-phosphate 3-phosphatidyltransferase synthesizes phosphatidylglycerophosphate (PGP). Sixth, phosphatidylglycerophosphatase and protein-tyrosine phosphatase dephosphorylates PGP to form phosphatidylglycerol (PG). Last, cardiolipin synthase catalyzes the synthesis of cardiolipin by transferring a phosphatidyl group from a second CDP-diacylglycerol to PG. It requires a divalent metal cation cofactor. Newly synthesized cardiolipins undergo remodeling, a process carried out by the enzyme tafazzin. A mutated tafazzin gene disrupts this post-synthetic remodeling and causes Barth syndrome (BTHS), an X-linked human disease (PMID: 16973164). BTHS patients seem to lack acyl specificity and consequently, many potential cardiolipin species can exist (PMID: 16226238).

Steps
1. NADH + Dihydroxyacetone phosphate + Hydrogen Ion => NAD + Glycerol 3-phosphate; catalyst: Glycerol-3-phosphate dehydrogenase [NAD(+)], cytoplasmic (GPD1)
2. Isododecanoyl-CoA + Glycerol 3-phosphate => Coenzyme A + LPA(i-12:0/0:0); catalyst: Glycerol-3-phosphate acyltransferase 1, mitochondrial (GPAM)
3. LPA(i-12:0/0:0) + Anteisotridecanoyl-CoA => Coenzyme A + PA(i-12:0/a-13:0); catalyst: 1-acyl-sn-glycerol-3-phosphate acyltransferase epsilon (AGPAT5)
4. Cytidine triphosphate + PA(i-12:0/a-13:0) => CDP-DG(i-12:0/a-13:0) + Pyrophosphate; catalyst: Phosphatidate cytidylyltransferase 2 (CDS2); EC 2.7.7.41
5. CDP-DG(i-12:0/a-13:0) + Glycerol 3-phosphate => Cytidine monophosphate + PGP(i-12:0/a-13:0); catalyst: CDP-diacylglycerol--glycerol-3-phosphate 3-phosphatidyltransferase, mitochondrial (PGS1); EC 2.7.8.5
6. Water + PGP(i-12:0/a-13:0) => PG(i-12:0/a-13:0) + Phosphate; catalyst: Phosphatidylglycerophosphatase and protein-tyrosine phosphatase 1 (PTPMT1)
7. CDP-DG(a-17:0/i-17:0) + PG(i-12:0/a-13:0) => Cytidine monophosphate + CL(i-12:0/a-13:0/a-17:0/i-17:0); catalyst: Cardiolipin synthase (CRLS1)

Linked pathways
Glycolysis via Dihydroxyacetone phosphate

Proteins
Phosphatidate cytidylyltransferase 2 (CDS2, O95674); Cardiolipin synthase (CRLS1, Q9UJA2); CDP-diacylglycerol--glycerol-3-phosphate 3-phosphatidyltransferase, mitochondrial (PGS1, Q32NB8); Glycerol-3-phosphate acyltransferase 1, mitochondrial (GPAM, Q9HCL2); Glycerol-3-phosphate dehydrogenase [NAD(+)], cytoplasmic (GPD1, P21695); Phosphatidylglycerophosphatase and protein-tyrosine phosphatase 1 (PTPMT1, Q8WUK0); 1-acyl-sn-glycerol-3-phosphate acyltransferase epsilon (AGPAT5, Q9NUQ2)

Metabolites
Anteisotridecanoyl-CoA; CDP-DG(a-17:0/i-17:0); CDP-DG(i-12:0/a-13:0); CL(i-12:0/a-13:0/a-17:0/i-17:0); Coenzyme A; Cytidine monophosphate; Cytidine triphosphate; Dihydroxyacetone phosphate; Glycerol 3-phosphate; Hydrogen Ion; Isododecanoyl-CoA; LPA(i-12:0/0:0); NAD; NADH; PA(i-12:0/a-13:0); PG(i-12:0/a-13:0); PGP(i-12:0/a-13:0); Phosphate; Pyrophosphate; Water

References
PMID 16678169, PMID 21173190, PMID 22409430, PMID 18238778, PMID 16460752, PMID 24549054, PMID 7772607, PMID 14702039, PMID 17974005